One subsystem of SRR9221901.asm1 (Gibbons-Lab/2021_microbiome_course_data), a genome-scale metabolic model of an organism or community that the file does not name: 3 reactions and 3 genes.
The model file names no subsystems; reactions are grouped by the subsystem or pathway that their identifiers have in BiGG, VMH, KEGG or MetaCyc, so a group may be only a fragment of its pathway.

- FMN C17H19N4O9P + H2O -> Phosphate + Riboflavin C17H20N4O6 in the cytosol. Acid phosphatase (FMN) (EC 3.1.3.102, 3.1.3.2), encoded by k141_150_88. Rhea 35587, 35588; KEGG R00548; MetaNetX MNXR95393.
- GTP + 3 H2O -> 2 5 Diamino 6 hydroxy 4 5 phosphoribosylamino pyrimidine + Formate + 2 H+ + Diphosphate in the cytosol. GTP cyclohydrolase II, encoded by k141_115_14. MetaNetX MNXR100454.
- 2 5 Diamino 6 hydroxy 4 5 phosphoribosylamino pyrimidine + H2O + H+ -> 5-Amino-6-(5'-phosphoribosylamino)uracil + Ammonium in the cytosol. Diaminohydroxyphosphoribosylaminopyrimidine deaminase, encoded by k141_115_12. MetaNetX MNXR97430.

Subsystem: Riboflavin metabolism